AGORA2 Bacteroides xylanisolvens SD CC 1b: Exchange/demand reaction
Organism: Bacteroides xylanisolvens SD CC 1b
479 reactions and 107 genes.

reaction | equation | compartment | EC | gene rule | PMID
Demand for ATP, Cytosolic | ATP + H2O => ADP + H+ + phosphate | cytosol | - | - | -
DNA replication | => DNA replication | cytosol | - | (702447.3.peg.1037 and 702447.3.peg.533) or 702447.3.peg.1165 or (702447.3.peg.1405 and 702447.3.peg.2111 and 702447.3.peg.2890 and 702447.3.peg.3251 and 702447.3.peg.3252) or (702447.3.peg.179 and 702447.3.peg.1830 and 702447.3.peg.2024 and 702447.3.peg.2324 and 702447.3.peg.2325 and 702447.3.peg.2330 and 702447.3.peg.380 and 702447.3.peg.4277 and 702447.3.peg.4630 and 702447.3.peg.4682) or (702447.3.peg.1792 and 702447.3.peg.1794 and 702447.3.peg.2922) or (702447.3.peg.225 and 702447.3.peg.97) or 702447.3.peg.2863 or (702447.3.peg.3328 and 702447.3.peg.4792) | -
Protein biosynthesis | => Protein biosynthesis | cytosol | - | 702447.3.peg.1168 and 702447.3.peg.1291 and 702447.3.peg.1370 and 702447.3.peg.1555 and 702447.3.peg.1556 and 702447.3.peg.1558 and 702447.3.peg.1559 and 702447.3.peg.1560 and 702447.3.peg.1561 and 702447.3.peg.1562 and 702447.3.peg.1563 and 702447.3.peg.1564 and 702447.3.peg.1565 and 702447.3.peg.1566 and 702447.3.peg.1567 and 702447.3.peg.165 and 702447.3.peg.1702 and 702447.3.peg.195 and 702447.3.peg.2000 and 702447.3.peg.2126 and 702447.3.peg.2336 and 702447.3.peg.2337 and 702447.3.peg.2338 and 702447.3.peg.2426 and 702447.3.peg.246 and 702447.3.peg.2643 and 702447.3.peg.2645 and 702447.3.peg.2646 and 702447.3.peg.2716 and 702447.3.peg.2759 and 702447.3.peg.2976 and 702447.3.peg.3253 and 702447.3.peg.3371 and 702447.3.peg.3372 and 702447.3.peg.3373 and 702447.3.peg.3595 and 702447.3.peg.3606 and 702447.3.peg.3607 and 702447.3.peg.3815 and 702447.3.peg.3835 and 702447.3.peg.418 and 702447.3.peg.4199 and 702447.3.peg.4281 and 702447.3.peg.4285 and 702447.3.peg.4292 and 702447.3.peg.4293 and 702447.3.peg.4294 and 702447.3.peg.4396 and 702447.3.peg.4476 and 702447.3.peg.578 and 702447.3.peg.763 and 702447.3.peg.797 and 702447.3.peg.798 and 702447.3.peg.799 and 702447.3.peg.800 and 702447.3.peg.801 and 702447.3.peg.802 and 702447.3.peg.803 and 702447.3.peg.804 and 702447.3.peg.805 and 702447.3.peg.806 and 702447.3.peg.807 and 702447.3.peg.811 and 702447.3.peg.812 and 702447.3.peg.813 and 702447.3.peg.814 and 702447.3.peg.816 and 702447.3.peg.9 and 702447.3.peg.932 and 702447.3.peg.981 and 702447.3.peg.992 and 702447.3.peg.993 and 702447.3.peg.994 | -
RNA transcription | => RNA transcription | cytosol | - | 702447.3.peg.1552 and 702447.3.peg.1553 and 702447.3.peg.2329 and 702447.3.peg.3233 and 702447.3.peg.3896 and 702447.3.peg.4473 and 702447.3.peg.4856 and 702447.3.peg.815 | -
Boundary reactions, cytosol, leaves the system: 2-(Hydroxymethyl)phenol; 4-Hydroxy-benzyl alcohol; S-Adenosyl-4-methylthio-2-oxobutanoate; Biotin; 5-Deoxyadenosine; KDO(2)-lipid IV(A) with laurate; Protoheme; [ThiS protein].
Boundary reactions, extracellular space, both ways: (S)-propane-1,2-diol; 1-hydroxy S-ibuprofen; 1-hydroxy S-ibuprofen-glucuronide; 1-OH-midazolam-glucuronide; 1-OH-midazolam; 2-hydroxy-atorvastatin-acid / ortho-hydroxy-atorvastatin acid; 2-hydroxy-atorvastatin-acyl-glucuronide; 2-hydroxy-atorvastatin-lactone / ortho-hydroxy-atorvastatin lactone; 2-hydroxy-atorvastatin-lactone-glucuronide; 2-hydroxy-S-ibuprofen; 2-hydroxy S-ibuprofen-glucuronide; 2-Hydroxycarbamazepine; 2-Hydroxy Carbamazepine Glucuronide; 2-Hydroxymetronidazole; 2-Hydroxymetronidazole Glucuronide; 3-hydroxy S-ibuprofen; 3-hydroxy S-ibuprofen-glucuronide; 3-methoxy-acetaminophen; 3-Hydroxycarbamazepine; 3-Hydroxy Carbamazepine Glucuronide; 3-Hydroxydesloratadine; 3-Hydroxydesloratadine Glucuronide; 3-Hydroxy N-Desethylamiodarone (3-Hydroxy_MDEA) (M8); 3-Hydroxy N-Desethylamiodarone Glucuronide (3-Hydroxy_MDEA_Glc) (M15); 3-Hydroxymorphinan; 3-Hydroxymorphinan O-Glucuronide; 4-Aminobenzoate; 4-Dehydroxytempol; 4-Dehydroxytempol 1-O-Glucuronide; 4-OH-midazolam-glucuronide; 4-Hydroxydiclofenac; 4-Hydroxydiclofenac Glucuronide; 4-Hydroxybenzyl Ketoprofen; 4-Hydroxybenzyl Ketoprofen Glucuronide; 4-Hydroxy Levamisole (M1); 4-Hydroxy Levamisole Glucuronide; 4-Hydroxymethamphetamine; 4-Hydroxymethamphetamine Glucuronide; 4-Hydroxypropanolol; 4-Hydroxypropranolol Glucuronide; 4-Hydroxytriazolam; 4-Hydroxy Triazolam Glucuronide; 4-Hydroxyvoriconazole; 4-Hydroxyvoriconazole Glucuronide; 4-OH-midazolam; 5-Hydroxy-Sulfapyridine; 5-Hydroxy-Sulfapyridine-O-Glucuronide; 5-hydroxy-fluvastatin; 5-hydroxy-fluvastatin-glucuronide; 6-beta-OH-gliclazide; 6-beta-OH-gliclazide-glucuronide; 6-hydroxy-fluvastatin; 6-hydroxy-fluvastatin-glucuronide; 7-Aminoclonazepam; 7-beta-OH-gliclazide; 7-beta-OH-gliclazide-glucuronide; 7-Dehydrochenodeoxycholate; 3alpha,12alpha-Dihydroxy-7-oxo-5beta-cholanate; 7-hydroxy-Efavirenz; 7-hydroxy-Efavirenz Glucuronide; 8,14-Dihydroxyefavirenz; 8,14-Dihydroxyefavirenz Glucuronide; 8-hydroxy-Efavirenz; 8-hydroxy-Efavirenz Glucuronide; chenodeoxycholate; N-Hydroxylated Phenacetin; N-Hydroxylated Phenacetin Glucuronide; R-6-Hydroxywarfarin; R-6-Hydroxywarfarin Glucuronate; R-7-Hydroxywarfarin; R-7-Hydroxy Warfarin Glucuronate; R-8-Hydroxywarfarin; R-8-Hydroxywarfarin Glucuronate; S-4-Hydroxywarfarin; S-4-Hydroxywarfarin Glucuronate; S-6-Hydroxywarfarin; S-6-Hydroxywarfarin Glucuronate; Acetate; Acetyl 4-Aminobenzoylglycine; Acetyl 4-Aminobenzoylglycine Glucuronide; Acetaldehyde; acetaminophen/ paracetamol; Acetaminophen Glucuronide; Acetaminophen glucuronide; Adenine; Adenosine; Adenosylcobalamin; 2-Oxoglutarate; L-alanine; 4-Hydroxyalprazolam; 4-Hydroxyalprazolam Glucuronide; Alpha-Hydroxyalprazolam; Alpha-Hydroxyalprazolam Glucuronide; Desmethylalfentanil (AM14); Desmethylalfentanil Glucuronide (AM14 Glucuronide); AM1c (cyclosporine); AM1c-glucuronide (cyclosporine); N-(4-Hydroxyphenyl)Propanamide (AM5); N-(4-Hydroxyphenyl)Propanamide Glucuronide (AM5 Glucuronide); Desmethylnoralfentanil (AM6); Desmethylnoralfentanil Glucuronide (AM6 Glucuronide); Amiodarone; Carboxylamiodarone (M12); Carboxylamiodarone Glucuronide (M19); Amiodarone Glucuronide (M16); 4-Aminobenzoylglycine; 4-Aminobenzoylglycine Glucuronide; Oxidation Product Of M3 M6; Amantadine M6 Glucuronide; 7-Amino Nitrozepam; L-arabinose; Arabinotriose; Arsenobetaine; atorvastatin-acid; atorvastatin-acyl-glucuronide / G2; atorvastatin-ether-glucuronide -G1; atorvastatin-lactone; atorvastatin-lactone-ether-glucuronide / G3; (Bis-(P-Hydroxyphenyl)-Pyridyl-2-Methane; Bis-(P-Hydroxy-Phenyl)-Pyridyl-2-Methane Glucuronide; BILR 355; BILR M10; BILR M12; BILR M14; BILR M15; BILR M16; BILR M7; Brivudine; Bosentan; Bosentan Glucuronide; (E)-5-(2-Bromovinyl)Uracil; benzoate; Benzoic Acid Glucuronide; calcium(2+); S-carboxy ibuprofen; S-carboxy ibuprofen glucuronide; Cob(I)alamin; Cob(II)alamin; Carbamazepine; Carbamazepine Glucuronide; Cadmium; CD6168; CD6168 Glucuronide; cellobiose; Chloramphenicol; Chloramphenicol 3-Glucuronide; Cholate; Citrate; Chloride; Celecoxib.
Boundary reactions, extracellular space, both ways: Carboxycelecoxib; Carboxycelecoxib Glucuronide; Celecoxib Glucuronide; Clopidogrel Carboxylic Acid; Clopidogrel Acyl-Beta-D-Glucuronide; Carbon dioxide; Co2+; chromate; cerivastatin-M1; cerivastatin-M23; crotonobetaine; Cu2+; cerivastatin-M1-glucuronide; cerivastatin-M23-glucuronide; L-cysteine; Cytidine; Clonazepam; Deaminated Amiodarone (M5); Deaminated Amiodarone Glucuronide (M14); 2-deoxyadenosine; Diclofenac; Diclofenac Acyl Glucuronide; Deoxycytidine; Di-N-Desethylamiodarone (DDEA); Di-N-Desethylamiodarone Glucuronide Conjugate (DDEA_Glc); Desmethylastemizole; Desmethylastemozole Glucuronide; Gemcitabine; 2,2-Difluorodeoxyuridine; glycochenodeoxycholate; Deoxyguanosine; Digoxin; Digoxin 16-Glucuronide; Deoxyinosine; Deleobuvir; Deleobuvir Glucuronide; 5-O-Desmethyl Donepezil; 6-O-Desmethyldonepezil; Donepezil Metabolite M11; Donepezil Metabolite M12; Donepezil Metabolite M13; Donepezil Metabolite M14; Donepezil Metabolite M9; Etravarine Dihydroxylated (M4, M5, M6); Etravarine Dihydroxylated Glucuronide; Dihydroxyvoriconazole; Dihydroxyvoriconazole Glucuronide; Deoxyuridine; Dextrorphan; Dextrorphan O-Glucuronide; Efavirenz; Efavirenz Glucuronide; Eltrombopag; Eltrombopag Glucuronide (M2); Eltrombopag M3 (Glucuronide Conjugate); Eltrombopag M4 (Glucuronide Conjugate); Estradiol c; 17beta-estradiol 3-glucosiduronic acid; Estriol c; 16-Glucuronide-estriol; Estrone cytosol; estrone 3-glucosiduronic acid; Ezetimibe; Ezetimibe Glucuronide; Fe2+; Fe3+; Formate; D-Fructose; Fumarate; fluvastatin; fluvstatin-glucuronide; des-isopropyl-dihydro-fluvastatin-tetranor; des-isopropyl-dihydro-fluvastatin-tetranor-glucuronide; D-Galactose; galactitol; D-Galacturonate; gamma-butyrobetaine; glycolaldehyde; glycocholate; glucuronide-conjugate of 3-methoxy-acetaminophen; D-glucose; D-glucuronate; Galantamine; Galantamine Glucuronide; L-glutamate; Glycine; glycine betaine; Glycerol; Gemfibrozil; Gemfibrozil 1-O-Beta-Glucuronide; Gemfibrozil M1 (4-Ring Hydroxylated Metabolite); Gemfibrozil M2 (Benzyl Alcohol Metabolite); Gemfibrozil M3 (Benzoic Acid Metabolite); M3 Glucuronide; M2 Glucuronide; M1 Glucuronide; Guanosine; glucuronide-thiomethyl-acetaminophen conjugate; Guanine; proton; Hydrogen; Water; Hydrogen sulfide; Hg2+; L-histidine; Hesperetin; Hesperetin 3,7-Diglucuronide; Hesperetin 3-O-Glucuronide (Aglycone Of Hesperidin); Hesperetin 3-O-Sulfate; Hesperetin 3-O-Glucuronide 7-Sulfate; Hesperetin 7-O-Glucuronide (Aglycone Of Hesperidin); Hesperetin 7-O-Sulfate; Hesperetin 7-O-Glucuronide 3-Sulfate; Hypoxanthine; ibuprofen-S; ibuprofen acyl glucuronide; Indomethacin; Indomethacin Glucuronide; Indole; Inosine; Indinavir; Indanyl Glucuronide M1; Isobutyrate, 2-Methylpropanoate; Isocaproate; Isosorbide 5-Mononitrate; Isosorbide 5-Mononitrate 2-Beta-D-Glucuronide; Isovalerate, 3-Methylbutanoate; potassium; Ketoprofen (2-(3-Benzoylphenyl)Propionic Acid); Ketoprofen Glucuronide; D-lactate; L-lactate; Lactulose; Lactose; L-leucine; Losartan-E3174/ losartan-M6; Losartan; Losartan-N1-glucuronide; Losartan-M4 (glucuronide derivative); Losartan-N2-glucuronide / Losartan-M7; L-lysine; L-malate; Maltose; D-Mannose; mannotriose (beta-1,4); Midazolam; Midazolam Glucuronide; Midazolam-Glucuronide; methanol; L-methionine.
Boundary reactions, extracellular space, both ways: magnesium; Misonidazole; Misonidazole Glucuronide; Mn2+; D-Mannitol; Menaquinone 7; Menaquinone 8; Morphine; Morphine 3-Glucuronide; Morphine 6-Glucuronide; Metronidazole; Metronidazole Beta-D-Glucuronide; Sodium; Nicotinate; Nicotinamide; Nitrosochloramphenicol; Ammonium; Nitrite; Nisoldipine (M5); Nisoldipine (M5) Glucuronide; Norverapamil; Norverapamil Glucuronide; Nitrazepam, Benzalin, Neozepam; O2; O-Desmethylepigalantamine; O-Desmethylepigalantamine Glucuronide; O-Desmethylgalantamine; O-Desmethylgalantamine Glucuronide; Etravarine Monohydroxylated (M1, M2, M3); Etravarine Monohydroxylated Glucuronide (M7); P-Hydroxyphenobarbital; Phenobarbital O-Glucuronide; Lead; p-Cresol; L-phenylalanine; p-hydroxyphenylpropionic acid; 3-(3-Hydroxyphenyl)Propionate Glucuronide; Phenacetin Glucuronide; hydrogenphosphate; Pimelate; Propionate; Diphosphate; L-proline; Probenecid; Probenecid Acyl Beta-D-Glucuronide; Prontosil; Prontosil Glucuronide; Propranolol; Propranolol Glucuronide; Paroxetine Mi; Paroxetine Mii; Paroxetine Mii Glucuronide; Paroxetine Mi Glucuronide; D-Psicose; Putrescine; pitavastatin; pitavastatin-glucuronide; pravastatin; pravastatin glucuronide; Pyridoxamine; Pyridoxal; Pyridoxine; Ubiquinone-8; R406; Lactam N-Glucuronide Of R406; R529; Glucuronide R529; R788 (Fostamatinib); Raffinose; Regorafenib; regorafenib-N-ß-glucuronide; Repaglinide; Repaglinide Acyl-Beta-D-Glucuronide; L-Rhamnose; SKF 104557 (N-Despropyl Ropinirole); SKF 104557 Carbamyl Glucuronide; SKF 96990; SKF 96990 Glucuronide; Hydroxy Ropinirole; SKF 89124 Glucuronide; rosuvastatin; rosuvastatin-glucuronide; Salicin; Sb-611855 (Intermediate Of M3); Sb_Y (Intermediate Of M4); D-glucitol; SCH 488128; SCH 57871; SCH 57871 Glucuronide; Nw 1689 (N-Dealkylated Safinamide); Nw 1689 Acyl Glucuronide; Sulfathiazole; Sulfathiazole Glucuronide; Siroheme; simvastatin-acyl-glucuronide; 2-Sulfamoylacetylphenol; 2-Sulfamoylacetylphenol Glucuronide; simvastatin dihydroxy acid form; SN-38; SN38 glucuronide; sulfate; Spermidine; Sulfinpyrazone; Sulfinpyrazone Glucuronide; Sulfinpyrazone Sulfone; Sulfinpyrazone Sulfone Glucuronide; Sorivudine; Sitagliptin; Sitagliptin M3 (Ether Glucuronide Conjugate Of A Hydroxylated Derivative); Sitagliptin M4 (N-Carbomyl Glucuronide Conjugate); Stachyose; Succinate; Sucrose; N-(2-Methyl-3-Chlorophenyl)-Anthranilic Acid; Taurine; taurocholate; taurochenodeoxycholate; Troglitazone; Troglitazone Glucuronide; thiomethyl-sulphoxide-conjugate-acetaminophen; Thymidine; Tolfenamic Acid; Tolfenamic Acid 1A; Tolfenamic Acid 1B; Tolfenamic Acid 1X; Tolfenamic Acid 2; Tolfenamic Acid 2A; Tolfenamic Acid 3; Tolfenamic Acid 4; N-(2-Hydroxymethyl-3-Chlorophenyl)-Anthranilic Acid; N-(2-Hydroxymethyl-3-Chloro-4-Hydroxyphenyl)-Anthranilic Acid; N-(2-Formyl-3-Chlorophenyl) Anthranilic Acid; N-(2-Methyl-3- Chloro-4-Hydroxyphenyl)-Anthranilic Acid; Tolfenamic Acid M4A; N-(2-Methyl-3-Chloro-5-Hydroxyphenyl)-Anthranilic Acid; Tolfenamic Acid M5A; Tolfenamic Acid M5B; N-(2-Carboxy-3-Chlorophenyl)-Anthranilic Acid; N-(2-Methyl-3-Chloro-4-Metoxyphenyl)-Anthranilic Acid; Telmisartan; Telmisartan Glucuronide; thiomethyl-conjugate-acetaminophen; Tolcapone; Tolcapone N-Acetyl Amino Metabolite; Tolcapone N-Acetyl Amino Glucuronide; Tolcapone Amine Derivative; Tolcapone Amine Glucuronide; Tolcapone 3-Beta-D-Glucuronide; Tempol 1-O-Glucuronide And 4-O-Glucoside; Tempol 4-O-Glucoside.
Boundary reactions, extracellular space, both ways: Tempol 4-O-Glucuronide; Tempol Hydroxylamine; Trehalose; L-tryptophan; thiomethyl-sulphoxide-acetaminophen-glucuronide; L-tyrosine; uracil; Urea; Uridine; L-valine; Xanthine; aldehydo-D-xylose; Oat spelt xylan; Zinc.
Boundary reactions, cytosol, both ways: Produced biomass; Sulfur; Thiocarboxy-[ThiS protein].